De Novo Triacylglycerol Biosynthesis TG(18:0/18:3(9Z,12Z,15Z)/18:2(9Z,12Z)) (SMP0168762)

Organism: Rattus norvegicus
Category: Metabolite Pathway / Metabolic
Propagated by homology from SMP0018731

Summary:
A triglyceride (TG, triacylglycerol, TAG, or triacylglyceride) is an ester derived from glycerol and three fatty acids. Triglycerides are the main constituents of body fat in humans and other animals, as well as vegetable fat. They are also present in the blood to enable the bidirectional transference of adipose fat and blood glucose from the liver, and are a major component of human skin oils. (Wikipedia) De novo biosynthesis of triglycerides is also known as the phosphatidic acid pathway, and it is mainly associated with the liver and adipose tissue. All membrane-localized enzymes are coloured dark green in the image. First, dihydroxyacetone phosphate (or glycerone phosphate) from glycolysis is used by the cytosolic enzyme glycerol-3-phosphate dehydrogenase [NAD(+)] to synthesize sn-glycerol 3-phosphate. Second, the mitochondrial outer membrane enzyme glycerol-3-phosphate acyltransferase esterifies an acyl-group to the sn-1 position of sn-glycerol 3-phosphate to form 1-acyl-sn-glycerol 3-phosphate (lysophosphatidic acid or LPA). The next three steps are localized to the endoplasmic reticulum membrane. The enzyme 1-acyl-sn-glycerol-3-phosphate acyltransferase converts LPA into phosphatidic acid (1,2-diacyl-sn-glycerol 3-phosphate) by esterifying an acyl-group to the sn-2 position of the glycerol backbone. Next, magnesium-dependent phosphatidate phosphatase catalyzes the conversion of phosphatidic acid into diacylglycerol. Last, the enzyme diacylglycerol O-acyltransferase synthesizes triacylglycerol from diacylglycerol and a fatty acyl-CoA.

Proteins:
Glycerol-3-phosphate dehydrogenase [NAD(+)], cytoplasmic (Gpd1, Q5I0F4)

Metabolites:
Coenzyme A; DG(18:0/18:3(9Z,12Z,15Z)/0:0); Dihydroxyacetone phosphate; Glycerol 3-phosphate; Hydrogen Ion; Linoleoyl-CoA; LysoPA(18:0/0:0); NAD; NADH; PA(18:0/18:3(9Z,12Z,15Z)); Phosphate; Stearoyl-CoA; TG(18:0/18:3(9Z,12Z,15Z)/18:2(9Z,12Z)); Water; α-Linolenoyl-CoA

Reactions among these elements:
1. Dihydroxyacetone phosphate + NADH => Glycerol 3-phosphate + NAD; catalysed by Glycerol-3-phosphate dehydrogenase [NAD(+)], cytoplasmic
2. Stearoyl-CoA + Glycerol 3-phosphate => Coenzyme A + LysoPA(18:0/0:0); catalysed by Glycerol-3-phosphate acyltransferase (Gpat2), glycerol-3-phosphate acyltransferase
3. LysoPA(18:0/0:0) + α-Linolenoyl-CoA => Coenzyme A + PA(18:0/18:3(9Z,12Z,15Z)); catalysed by 1-Acyl-sn-glycerol-3-phosphate acyltransferase
4. PA(18:0/18:3(9Z,12Z,15Z)) + Water => DG(18:0/18:3(9Z,12Z,15Z)/0:0) + Phosphate; catalysed by Phosphatidate phosphatase
5. DG(18:0/18:3(9Z,12Z,15Z)/0:0) + Linoleoyl-CoA => TG(18:0/18:3(9Z,12Z,15Z)/18:2(9Z,12Z)) + Coenzyme A; catalysed by Diacylglycerol O-acyltransferase

References:
PMID 15057822, PMID 22673903